One subsystem of protein (wtscott31/megasphaera-mjr8396c-gem), a genome-scale metabolic model of Bifidobacterium adolescentis: 12 reactions and 5 genes.

- D-3-Hydroxyhexanoyl-[acp] ⇌ H2O + (2E)-Hexenoyl-[acp] in the cytosol. (3R)-3-Hydroxybutanoyl-[acyl-carrier-protein] hydro-lyase (EC 2.3.1.85, 2.3.1.86), encoded by WP_003809451.1 or WP_033499457.1 or WP_038444020.1 or WP_038444429.1 or WP_038445168.1.
- R-3-hydroxypalmitoyl-acyl-carrierprotein- ⇌ H2O + (2E)-Hexadecenoyl-[acp] in the cytosol. (3R)-3-Hydroxypalmitoyl-[acyl-carrier-protein] hydro-lyase (EC 2.3.1.85, 2.3.1.86), encoded by WP_003809451.1 or WP_033499457.1 or WP_038444020.1 or WP_038444429.1 or WP_038445168.1.
- (R)-3-Hydroxyoctanoyl-[acyl-carrier protein] → H2O + (2E)-Octenoyl-[acp] in the cytosol. (3R)-3-Hydroxybutanoyl-[acyl-carrier-protein] hydro-lyase (EC 2.3.1.85, 2.3.1.86), encoded by WP_003809451.1 or WP_033499457.1 or WP_038444020.1 or WP_038444429.1 or WP_038445168.1.
- HMA ⇌ H2O + (2E)-Tetradecenoyl-[acp] in the cytosol. (3R)-3-Hydroxypalmitoyl-[acyl-carrier-protein] hydro-lyase (EC 2.3.1.85, 2.3.1.86), encoded by WP_003809451.1 or WP_033499457.1 or WP_038444020.1 or WP_038444429.1 or WP_038445168.1.
- NADP + R-3-hydroxypalmitoyl-acyl-carrierprotein- ⇌ H+ + NADPH + 3-oxohexadecanoyl-acp in the cytosol. (3R)-3-Hydroxypalmitoyl-[acyl-carrier-protein]:NADP+ oxidoreductase (EC 2.3.1.85, 2.3.1.86), encoded by WP_003809451.1 or WP_033499457.1 or WP_038444020.1 or WP_038444429.1 or WP_038445168.1.
- NADP + D-3-Hydroxyhexanoyl-[acp] ⇌ H+ + NADPH + 3-Oxohexanoyl-[acp] in the cytosol. (3R)-3-Hydroxyhexanoyl-[acyl-carrier-protein]:NADP+ oxidoreductase (EC 2.3.1.85, 2.3.1.86), encoded by WP_003809451.1 or WP_033499457.1 or WP_038444020.1 or WP_038444429.1 or WP_038445168.1.
- H+ + NADPH + 3-oxodecanoyl-acp → NADP + (R)-3-Hydroxydecanoyl-[acyl-carrier protein] in the cytosol. (3R)-3-Hydroxydecanoyl-[acyl-carrier-protein]:NADP+ oxidoreductase (EC 2.3.1.85, 2.3.1.86), encoded by WP_003809451.1 or WP_033499457.1 or WP_038444020.1 or WP_038444429.1 or WP_038445168.1.
- (R)-3-Hydroxydecanoyl-[acyl-carrier protein] ⇌ H2O + (2E)-Decenoyl-[acp] in the cytosol. (3R)-3-Hydroxybutanoyl-[acyl-carrier-protein] hydro-lyase (EC 2.3.1.85, 2.3.1.86), encoded by WP_003809451.1 or WP_033499457.1 or WP_038444020.1 or WP_038444429.1 or WP_038445168.1.
- NADP + (R)-3-Hydroxybutanoyl-[acyl-carrier protein] ⇌ H+ + NADPH + Acetoacetyl-ACP in the cytosol. (3R)-3-Hydroxybutanoyl-[acyl-carrier protein]:NADP+ oxidoreductase (EC 2.3.1.85, 2.3.1.86), encoded by WP_003809451.1 or WP_033499457.1 or WP_038444020.1 or WP_038444429.1 or WP_038445168.1.
- NADP + D-3-Hydroxydodecanoyl-[acp] ⇌ H+ + NADPH + 3-oxododecanoyl-acp in the cytosol. (3R)-3-Hydroxydodecanoyl-[acyl-carrier-protein]:NADP+ oxidoreductase (EC 2.3.1.85, 2.3.1.86), encoded by WP_003809451.1 or WP_033499457.1 or WP_038444020.1 or WP_038444429.1 or WP_038445168.1.
- NADP + (R)-3-Hydroxyoctanoyl-[acyl-carrier protein] ⇌ H+ + NADPH + 3-oxooctanoyl-acp in the cytosol. (3R)-3-Hydroxyoctanoyl-[acyl-carrier-protein]:NADP+ oxidoreductase (EC 2.3.1.85, 2.3.1.86), encoded by WP_003809451.1 or WP_033499457.1 or WP_038444020.1 or WP_038444429.1 or WP_038445168.1.
- NADP + HMA ⇌ H+ + NADPH + 3-oxotetradecanoyl-acp in the cytosol. (3R)-3-Hydroxytetradecanoyl-[acyl-carrier-protein]:NADP+ oxidoreductase (EC 2.3.1.85, 2.3.1.86), encoded by WP_003809451.1 or WP_033499457.1 or WP_038444020.1 or WP_038444429.1 or WP_038445168.1.

Genes: WP_003809451.1, WP_033499457.1, WP_038444020.1, WP_038444429.1, WP_038445168.1

Subsystem: PWY-8427